One subsystem of metaCycRxns (SysBioChalmers/RAVEN), a genome-scale metabolic model of an organism or community that the file does not name: 8 reactions.

reaction | equation | compartment | EC | gene rule | PMID
Dimethylallyl-diphosphate:isopentenyl-diphosphate | DMAPP + Isopentenyldiphosphate → Geranyldiphosphate + PPi | several | 2.5.1.1 | - | -
Geranyl-diphosphate:isopentenyl-diphosphate geranyltrans-transferase | Isopentenyldiphosphate + Geranyldiphosphate → Farnesyldiphosphate + PPi | several | 2.5.1.10 | - | -
trans,trans-Farnesyl-diphosphate:isopentenyl-diphosphate | Isopentenyldiphosphate + Farnesyldiphosphate → Geranylgeranyl diphosphate + PPi | several | 2.5.1.29 | - | -
GGTT | Isopentenyldiphosphate + Geranylgeranyl diphosphate → pendp + PPi | several | 2.5.1.81 | - | -
RXN-17161 | pendp → (3S,3aR,5aR,7E,11E,14aR,14bR)-5a,8,12,14b-tetramethyl-3-(prop-1-en-2-yl)-1,2,3,3a,4,5,5a,6,9,10,13,14,14a,14b-tetradecahydrocycloundeca[e]indene + PPi | several | 4.2.3.178 | - | 26351860
RXN-17162 | (3S,3aR,5aR,7E,11E,14aR,14bR)-5a,8,12,14b-tetramethyl-3-(prop-1-en-2-yl)-1,2,3,3a,4,5,5a,6,9,10,13,14,14a,14b-tetradecahydrocycloundeca[e]indene + O2 + Red-NADPH-Hemoprotein-Reductases → stellatic alcohol + Flavin + H2O | several | - | - | 26351860
RXN-17163 | stellatic alcohol + O2 + Red-NADPH-Hemoprotein-Reductases → stellatic aldehyde + Flavin + 2 H2O | several | - | - | 26351860
RXN-17164 | stellatic aldehyde + O2 + Red-NADPH-Hemoprotein-Reductases → (3S,3aR,5aR,7Z,11E,14aR,14bR)-5a,12,14b-trimethyl-3-(prop-1-en-2-yl)-1,2,3,3a,4,5,5a,6,9,10,13,14,14a,14b-tetradecahydrocycloundeca[e]indene-8-carboxylate + Flavin + H+ + H2O | several | - | - | 26351860

Subsystem: stellatic acid biosynthesis